One subsystem of model (segrelab/GEM-atcc27126), a genome-scale metabolic model of an organism or community that the file does not name: 11 reactions and 15 genes.
The model file names no subsystems; reactions are grouped by the subsystem or pathway that their identifiers have in BiGG, VMH, KEGG or MetaCyc, so a group may be only a fragment of its pathway.

- Phosphate + Oxaloacetate + H+ <-> H2O + CO2 + Phosphoenolpyruvate in the cytosol. phosphate:oxaloacetate carboxy-lyase (adding phosphate;phosphoenolpyruvate-forming) (EC 4.1.1.31), encoded by MASE_RS16210.
- 2 Cytochrome c3+ + L-Lactate -> Pyruvate + 2 H+ + 2 Cytochrome c2+ in the cytosol. (S)-Lactate:ferricytochrome-c 2-oxidoreductase (EC 1.1.2.3), encoded by MASE_RS15560.
- H2O + ATP + Pyruvate -> Phosphate + AMP + Phosphoenolpyruvate + 3 H+ in the cytosol. ATP:pyruvate,water phosphotransferase (EC 2.7.9.2), encoded by MASE_RS08445.
- NAD + D-Lactate <-> NADH + Pyruvate + H+ in the cytosol. (R)-Lactate:NAD+ oxidoreductase (EC 1.1.1.28), encoded by MASE_RS12260 and MASE_RS15565 and MASE_RS09235.
- NAD + Protein N6-(dihydrolipoyl)lysine <-> NADH + H+ + Protein N6-(lipoyl)lysine in the cytosol. Dihydrolipoamide:NAD+ oxidoreductase (EC 1.8.1.4), encoded by MASE_RS13970.
- H2O + (R)-S-Lactoylglutathione -> GSH + H+ + D-Lactate in the cytosol. (R)-S-Lactoylglutathione hydrolase (EC 3.1.2.6), encoded by MASE_RS11490.
- (R)-S-Lactoylglutathione <-> GSH + 2-Oxopropanal in the cytosol. (R)-S-Lactoylglutathione methylglyoxal-lyase (isomerizing) (EC 4.4.1.5), encoded by MASE_RS11730 and MASE_RS05580 and MASE_RS13495.
- H2O + Acetyl-CoA + Glyoxalate -> CoA + H+ + L-Malate in the cytosol. acetyl-CoA:glyoxylate C-acetyltransferase (thioester-hydrolysing, carboxymethyl-forming) (EC 2.3.3.9, 4.1.3.2), encoded by MASE_RS13030.
- NAD + L-Malate -> NADH + CO2 + Pyruvate in the cytosol. (S)-malate:NAD+ oxidoreductase (decarboxylating) (EC 1.1.1.38, 1.1.1.39), encoded by MASE_RS01740.
- NADP + L-Malate -> NADPH + CO2 + Pyruvate in the cytosol. (S)-Malate:NADP+ oxidoreductase(oxaloacetate-decarboxylating) (EC 1.1.1.40), encoded by MASE_RS17205.
- Oxaloacetate + H+ -> CO2 + Pyruvate in the cytosol. oxaloacetate carboxy-lyase (pyruvate-forming) (EC 1.1.1.38, 4.1.1.3, 4.1.1.112, 1.1.1.40), encoded by MASE_RS05045.

Subsystem: Pyruvate metabolism